Histidine metabolism in Campylobacter jejuni subsp. jejuni M1
Subsystem of 645464.3 (emmamglass/PATHGENN), a genome-scale metabolic model of Campylobacter jejuni subsp. jejuni M1. It holds 10 reactions and 12 genes.
The model file names no subsystems; reactions are grouped by the subsystem or pathway that their identifiers have in BiGG, VMH, KEGG or MetaCyc, so a group may be only a fragment of its pathway.
Gene identifiers with a prefix, such as cju:C8J_1499, appear to be sequence matches in KEGG and can belong to other species.

1. Phosphoribosyladenosine Triphosphate:Pyrophosphate Phosphoribosyltransferase, EC 2.4.2.17
   ATP + PRPP → PPi + H+ + Phosphoribosyl-ATP  (cytosol)
   Genes: cju:C8J_1499

2. Phosphoribosyl-Atp Pyrophosphatase, EC 3.6.1.31
   Phosphoribosyl-ATP + H2O → Phosphoribosyl-AMP + PPi + 2 H+  (cytosol)
   Genes: cju:C8J_1505

3. 1-(5-phospho-D-ribosyl)-AMP 1,6-hydrolase, EC 3.5.4.19
   H2O + Phosphoribosyl-AMP ⇌ phosphoribosylformiminoaicar-phosphate  (cytosol)
   Genes: cju:C8J_1505

4. 1-(5-Phosphoribosyl)-5-[(5-Phosphoribosylamino)Methylideneamino]Imidazole-4-Carboxamide Ketol-Isomerase, EC 5.3.1.16
   phosphoribosylformiminoaicar-phosphate ⇌ phosphoribulosylformimino-AICAR-phosphate  (cytosol)
   Genes: cju:C8J_1503

5. GLUTAMIDOTRANS-RXN, EC 2.4.2.-, 4.1.3.-, 4.3.2.10
   phosphoribulosylformimino-AICAR-phosphate + L-Glutamine → D-erythro-imidazol-glycerol-phosphate + AICAR + L-Glutamate + H+  (cytosol)
   Genes: cju:C8J_1249 or cju:C8J_1504 or rsy:RSUY_05230 or cju:C8J_1502 or cju:C8J_1248

6. 5-Amino-2-oxopentanoate:2-oxoglutarate aminotransferase, EC 2.6.1.9
   L-Glutamate + imidazole acetol-phosphate ⇌ 2-Oxoglutarate + L-histidinol-phosphate  (cytosol)
   Genes: cju:C8J_0294

7. HISTIDPHOS-RXN, EC 3.1.3.15
   L-histidinol-phosphate + H2O → Phosphate + L-Histidinol  (cytosol)
   Genes: cju:C8J_1501

8. Histidinol dehydrogenase, EC 1.1.1.23
   L-Histidinol + NAD ⇌ NADH + H+ + L-Histidinal  (cytosol)
   Genes: tpi:TREPR_3204 or cjm:CJM1_1536

9. Histidinal dehydrogenase, EC 1.1.1.23
   L-Histidinal + H2O + NAD ⇌ L-Histidine + NADH + 2 H+  (cytosol)
   Genes: tpi:TREPR_3204 or cjm:CJM1_1536

10. D-erythro-1-(Imidazol-4-yl)glycerol 3-phosphate hydro-lyase, EC 4.2.1.19
   D-erythro-imidazol-glycerol-phosphate → imidazole acetol-phosphate + H2O  (cytosol)
   Genes: cju:C8J_1501